Dialister_succinatiphilus (ChildrenGutMicrobialGEMs): Reactions with no subsystem (part 3 of 3)
Organism: Dialister succinatiphilus
407 reactions.

- H2O + ADPribose → ribose-5-phosphate + AMP in the cyrosol. ADPribose ribophosphohydrolase (EC 3.6.1.-), no gene assigned.
- H2O [cyrosol] + ATP [cyrosol] + L-Leucine [extracellular] → H+ [cyrosol] + Phosphate [cyrosol] + ADP [cyrosol] + L-Leucine [cyrosol]. L-Leucine-ABC transport (EC 3.6.3.22), no gene assigned.
- Glycerol-3-phosphate + Myristoyl-ACP → ACP + 1-tetradecanoyl-sn-glycerol 3-phosphate in the cyrosol. glycerol-3-phosphate acyltransferase (C14:0) (EC 2.3.1.15), no gene assigned.
- H+ [extracellular] + HYXN [extracellular] ⇌ H+ [cyrosol] + HYXN [cyrosol]. Hypoxanthine ion-coupled transport, no gene assigned.
- Phosphate [cyrosol] + ADP [cyrosol] + 4 H+ [extracellular] ⇌ 3 H+ [cyrosol] + H2O [cyrosol] + ATP [cyrosol]. ATP synthase (four protons for one ATP) (EC 3.6.3.14), no gene assigned.
- ATP + Sedoheptulose7-phosphate ⇌ ADP + Sedoheptulose 1,7-bisphosphate in the cyrosol. ATP:Sedoheptulose 7-phosphate 1-phosphotransferase (EC 2.7.1.11), no gene assigned.
- L-Lactate + Ubiquinone-8 → Pyruvate + Ubiquinol-8 in the cyrosol. L-Lactate dehydrogenase (ubiquinone) (EC 1.1.2.3), no gene assigned.
- H+ [extracellular] + L-Serine [extracellular] ⇌ H+ [cyrosol] + L-Serine [cyrosol]. SERt2 (EC 2.A.42.-.-), no gene assigned.
- L-Serine + CDP-1,2-ditetradec-7-enoylglycerol → H+ + CMP + phosphatidylserine ditetradec-7-enoyl in the cyrosol. Phosphatidylserine syntase (n-C14:1) (EC 2.7.8.8), no gene assigned.
- 2 H+ + phosphatidylserine ditetradec-7-enoyl ⇌ CO2 + phosphatidylethanolamine ditetradec-7-enoyl in the cyrosol. Phosphatidylserine decarboxylase (n-C14:1) (EC 4.1.1.65), no gene assigned.
- L-Serine + CDP-1,2-dihexadec-9-enoylglycerol → H+ + CMP + phosphatidylserine dihexadec-9-enoyl in the cyrosol. Phosphatidylserine syntase (n-C16:1) (EC 2.7.8.8), no gene assigned.
- 2 H+ + phosphatidylserine dihexadec-9-enoyl ⇌ CO2 + phosphatidylethanolamine dihexadec-9enoyl in the cyrosol. Phosphatidylserine decarboxylase (n-C16:1) (EC 4.1.1.65), no gene assigned.
- H+ [extracellular] + Succinate [extracellular] ⇌ H+ [cyrosol] + Succinate [cyrosol]. succinate transporter in/out via proton symport (EC 2.A.56.-.-), no gene assigned.
- 3 Succinate + Protoporphyrin → 3 Fumarate + ProtoporphyrinogenIX in the cyrosol. protoporphyrinogen oxidase (anaerobic) (EC 1.3.3.4), encoded by unknown gene.
- H2O [cyrosol] + ATP [cyrosol] + Fe2+ [extracellular] → H+ [cyrosol] + Phosphate [cyrosol] + ADP [cyrosol] + Fe2+ [cyrosol]. iron (II) transport via ABC system, no gene assigned.
- H+ + Malonyl-acyl-carrierprotein- + 4-methyl-pentanoyl-ACP → CO2 + ACP + 6-methyl-3-oxo-heptanoyl-ACP in the cyrosol. 4-methyl-pentanoyl-ACP:malonyl-[acyl-carrier-protein] C-acyltransferase (decarboxylating) (EC 2.3.1.0), no gene assigned.
- H+ + NADPH + 6-methyl-3-oxo-heptanoyl-ACP ⇌ NADP + 6-methyl-3-hydroxy-heptanoyl-ACP in the cyrosol. 6-methyl-3-oxo-heptanoyl-ACP:NADP+ oxidoreductase (EC 1.1.1.0), no gene assigned.
- CoA + H+ + ATP + fa1 → PPi + AMP + fa1coa in the cyrosol. FACOAL140(ISO) (EC 6.2.1.3), no gene assigned.
- H2O [cyrosol] + ATP [cyrosol] + Isethionate [extracellular] → H+ [cyrosol] + Phosphate [cyrosol] + ADP [cyrosol] + Isethionate [cyrosol]. Isethionate transport via ABC system, no gene assigned.
- Cl- [extracellular] ⇌ Cl- [cyrosol]. chlorideion transport out via diffusion, no gene assigned.
- H2O [cyrosol] + ATP [cyrosol] + BIOT [extracellular] → H+ [cyrosol] + Phosphate [cyrosol] + ADP [cyrosol] + BIOT [cyrosol]. Biotin ABC transporter, no gene assigned.
- 24 CDPglycerol + Diglucosyl-1,2 dianteisoheptadecanoylglycerol ⇌ 24 CMP + Anteisoheptadecanoyllipoteichoic acid (n=24), linked, unsubstituted in the cyrosol. anteisoheptadecanoyl-lipoteichoic acid synthesis (n=24), linked, unsubstituted (EC 2.7.8.12), no gene assigned.
- 24 UDP-N-acetylglucosamine + Anteisoheptadecanoyllipoteichoic acid (n=24), linked, unsubstituted ⇌ 24 UDP + Anteisoheptadecanoyllipoteichoic acid (n=24), linked, N-acetyl-D-glucosamine in the cyrosol. anteisoheptadecanoyl-lipoteichoic acid synthesis (n=24), linked, N-acetylglucosamine substituted (EC 2.7.8.-), no gene assigned.
- H2O [cyrosol] + ATP [cyrosol] + gly-glu-L [extracellular] → H+ [cyrosol] + Phosphate [cyrosol] + ADP [cyrosol] + gly-glu-L [cyrosol]. Dipeptide transport via ABC system (gly-glu), no gene assigned.
- H+ + NADH + 2-C-methyl-D-erythritol2-4-cyclodiphosphate → NAD + H2O + 1-Hydroxy-2-methyl-2-butenyl 4-diphosphate in the cyrosol. MECDPDH, no gene assigned.
- H2O [cyrosol] + ATP [cyrosol] + Zn2+ [extracellular] → H+ [cyrosol] + Phosphate [cyrosol] + ADP [cyrosol] + Zn2+ [cyrosol]. Zinc-ABC transport (EC 3.A.1.15.-, 7.2.2.s), no gene assigned.
- dATP + GMP ⇌ GDP + dADP in the cyrosol. guanylate kinase (GMP:dATP) (EC 2.7.4.8), no gene assigned.
- PPi [cyrosol] + H+ [cyrosol] → H+ [extracellular] + PPi [extracellular]. phosphate ABC transporter permease protein, no gene assigned.
- CoA + H+ + ATP + fa4 → PPi + AMP + fa4coa in the cyrosol. FACOAL150(anteiso) (EC 6.2.1.3), no gene assigned.
- H+ + Malonyl-acyl-carrierprotein- + 12-methyl-tridecanoyl-ACP → CO2 + ACP + 14-methyl-3-oxo-pentadecanoyl-ACP in the cyrosol. 12-methyl-tridecanoyl-ACP:malonyl-[acyl-carrier-protein] C-acyltransferase (decarboxylating) (EC 2.3.1.0), no gene assigned.
- H+ + NADPH + 14-methyl-3-oxo-pentadecanoyl-ACP ⇌ NADP + 14-methyl-3-hydroxy-pentadecanoyl-ACP in the cyrosol. 14-methyl-3-oxo-pentadecanoyl-ACP:NADP+ oxidoreductase (EC 1.1.1.0), no gene assigned.
- H+ + AMP + Triphosphate ⇌ PPi + ADP in the cyrosol. adenylate kinase (Inorganic triphosphate) (EC 2.7.4.3), no gene assigned.
- K+ [extracellular] ⇌ K+ [cyrosol]. Potassium uptake (EC 1.A.1.-.-), no gene assigned.
- H2O [cyrosol] + ATP [cyrosol] + ethanesulfonate [extracellular] → H+ [cyrosol] + Phosphate [cyrosol] + ADP [cyrosol] + ethanesulfonate [cyrosol]. ethanesulfonate transport via ABC system, no gene assigned.
- H2O [cyrosol] + ATP [cyrosol] + Gly-Gln [extracellular] → H+ [cyrosol] + Phosphate [cyrosol] + ADP [cyrosol] + Gly-Gln [cyrosol]. Dipeptide transport via ABC system (gly-gln) (EC 3.6.3.23), no gene assigned.
- H2O [cyrosol] + ATP [cyrosol] + gly-asn-L [extracellular] → H+ [cyrosol] + Phosphate [cyrosol] + ADP [cyrosol] + gly-asn-L [cyrosol]. Dipeptide transport via ABC system (gly-asn) (EC 3.A.1.5.-), no gene assigned.
- CoA + H+ + ATP + fa12 → PPi + fa12coa + AMP in the cyrosol. FACOAL170(anteiso) (EC 6.2.1.3), no gene assigned.
- H2O [cyrosol] + ATP [cyrosol] + Cd2+ [cyrosol] → H+ [cyrosol] + Phosphate [cyrosol] + ADP [cyrosol] + Cd2+ [extracellular]. cadmium transport out via ABC system (EC 3.6.3.3), no gene assigned.
- 24 CDPglycerol + Diglucosyl-1,2 dimyristoylglycerol ⇌ 24 CMP + Myristoyllipoteichoic acid (n=24), linked, unsubstituted in the cyrosol. myristoyl-lipoteichoic acid synthesis (n=24), linked, unsubstituted (EC 2.7.8.12), no gene assigned.
- 24 UDP-N-acetylglucosamine + Myristoyllipoteichoic acid (n=24), linked, unsubstituted ⇌ 24 UDP + Myristoyllipoteichoic acid (n=24), linked, N-acetyl-D-glucosamine in the cyrosol. myristoyl-lipoteichoic acid synthesis (n=24), linked, N-acetylglucosamine substituted (EC 2.7.8.-), no gene assigned.
- S-Dihydroorotate + Ubiquinone-8 → Orotate + Ubiquinol-8 in the cyrosol. dihydoorotic acid dehydrogenase (quinone8) (EC 1.3.3.1), no gene assigned.
- H2O [cyrosol] + ATP [cyrosol] + L-Methionine S-oxide [extracellular] → H+ [cyrosol] + Phosphate [cyrosol] + ADP [cyrosol] + L-Methionine S-oxide [cyrosol]. L-methionine S-oxide transport via ABC system, no gene assigned.
- Glycerol-3-phosphate + Tetradecenoyl-ACP → ACP + 1-tetradec-7-enoyl-sn-glycerol 3-phosphate in the cyrosol. glycerol-3-phosphate acyltransferase (C14:1) (EC 2.3.1.15), no gene assigned.
- Tetradecenoyl-ACP + 1-tetradec-7-enoyl-sn-glycerol 3-phosphate → ACP + 1,2-ditetradec-7-enoyl-sn-glycerol 3-phosphate in the cyrosol. 1-tetradec-7-enoyl-sn-glycerol 3-phosphate O-acyltransferase (n-C14:1) (EC 2.3.1.51), no gene assigned.
- CTP + 1,2-ditetradec-7-enoyl-sn-glycerol 3-phosphate ⇌ PPi + CDP-1,2-ditetradec-7-enoylglycerol in the cyrosol. CDP-diacylglycerol synthetase (n-C14:1) (EC 2.7.7.41), no gene assigned.
- H2O [cyrosol] + ATP [cyrosol] + L-Cysteate [extracellular] → H+ [cyrosol] + Phosphate [cyrosol] + ADP [cyrosol] + L-Cysteate [cyrosol]. cysteate transport via ABC system, no gene assigned.
- H2O [cyrosol] + ATP [cyrosol] + Hg2+ [cyrosol] → H+ [cyrosol] + Phosphate [cyrosol] + ADP [cyrosol] + Hg2+ [extracellular]. Mercury (Hg+2) ABC transporter, no gene assigned.
- H2O [cyrosol] + ATP [cyrosol] + butanesulfonate [extracellular] → H+ [cyrosol] + Phosphate [cyrosol] + ADP [cyrosol] + butanesulfonate [cyrosol]. butanesulfonate transport via ABC system, no gene assigned.
- H+ [extracellular] + Sulfate [extracellular] ⇌ H+ [cyrosol] + Sulfate [cyrosol]. sulfate transport in via proton symport (EC 2.A.53.-.-), encoded by unknown gene.
- H+ + Malonyl-acyl-carrierprotein- + 10-methyl-undecanoyl-ACP → CO2 + ACP + 12-methyl-3-oxo-tridecanoyl-ACP in the cyrosol. 10-methyl-undecanoyl-ACP:malonyl-[acyl-carrier-protein] C-acyltransferase (decarboxylating) (EC 2.3.1.0), no gene assigned.
- H+ + NADPH + 12-methyl-3-oxo-tridecanoyl-ACP ⇌ NADP + 12-methyl-3-hydroxy-tridecanoyl-ACP in the cyrosol. 12-methyl-3-oxo-tridecanoyl-ACP:NADP+ oxidoreductase (EC 1.1.1.0), no gene assigned.
- H2O [cyrosol] + ATP [cyrosol] + L-alanylglycine [extracellular] → H+ [cyrosol] + Phosphate [cyrosol] + ADP [cyrosol] + L-alanylglycine [cyrosol]. Dipeptide transport via ABC system (ala-gly) (EC 3.6.3.23), no gene assigned.
- H2O [cyrosol] + ATP [cyrosol] + MOPS [extracellular] → H+ [cyrosol] + Phosphate [cyrosol] + ADP [cyrosol] + MOPS [cyrosol]. MOPS transport via ABC system, no gene assigned.
- H2O [cyrosol] + ATP [cyrosol] + Cbl [extracellular] → H+ [cyrosol] + Phosphate [cyrosol] + ADP [cyrosol] + Cbl [cyrosol]. Cob(1)alamin transport via ABC system (EC 3.6.3.33), no gene assigned.
- NAD + H2O + Aminoacetaldehyde → Glycine + 2 H+ + NADH in the cyrosol. aldehyde dehydrogenase (aminoacetaldehyde, NAD), no gene assigned.
- 24 CDPglycerol + Diglucosyl-1,2 distearoylglycerol ⇌ 24 CMP + Stearoyllipoteichoic acid (n=24), linked, unsubstituted in the cyrosol. stearoyl-lipoteichoic acid synthesis (n=24), linked, unsubstituted (EC 2.7.8.12), no gene assigned.
- 24 UDP-N-acetylglucosamine + Stearoyllipoteichoic acid (n=24), linked, unsubstituted ⇌ 24 UDP + Stearoyllipoteichoic acid (n=24), linked, N-acetyl-D-glucosamine in the cyrosol. stearoyl-lipoteichoic acid synthesis (n=24), linked, N-acetylglucosamine substituted (EC 2.7.8.-), no gene assigned.
- H+ [cyrosol] + Na+ [extracellular] ⇌ Na+ [cyrosol] + H+ [extracellular]. Proton sodium antiport, no gene assigned.
- H2O [cyrosol] + ATP [cyrosol] + Gly-Met [extracellular] → H+ [cyrosol] + Phosphate [cyrosol] + ADP [cyrosol] + Gly-Met [cyrosol]. Dipeptide transport via ABC system (gly-met) (EC 3.6.3.23), no gene assigned.
- H+ [extracellular] + Uracil [extracellular] ⇌ H+ [cyrosol] + Uracil [cyrosol]. Uracil ion-coupled transport (EC 2.A.40.-.-), no gene assigned.
- 24 CDPglycerol + Diglucosyl-1,2 diisotetradecanoylglycerol ⇌ 24 CMP + Isotetradecanoyllipoteichoic acid (n=24), linked, unsubstituted in the cyrosol. isotetradecanoyl-lipoteichoic acid synthesis (n=24), linked, unsubstituted (EC 2.7.8.12), no gene assigned.
- 24 UDP-N-acetylglucosamine + Isotetradecanoyllipoteichoic acid (n=24), linked, unsubstituted ⇌ 24 UDP + Isotetradecanoyllipoteichoic acid (n=24), linked, N-acetyl-D-glucosamine in the cyrosol. isotetradecanoyl-lipoteichoic acid synthesis (n=24), linked, N-acetylglucosamine substituted (EC 2.7.8.-), no gene assigned.
- CoA + H+ + ATP + octadecenoate → PPi + AMP + Octadecenoyl-CoA in the cyrosol. fatty-acid--CoA ligase (octadecenoate) (EC 6.2.1.3), no gene assigned.
- H2O [cyrosol] + ATP [cyrosol] + Pb [cyrosol] → H+ [cyrosol] + Phosphate [cyrosol] + ADP [cyrosol] + Pb [extracellular]. Lead (Pb+2) ABC transporter, no gene assigned.
- Glycerol-3-phosphate + Hexadecenoyl-ACP → ACP + 1-hexadec-9-enoyl-sn-glycerol 3-phosphate in the cyrosol. glycerol-3-phosphate acyltransferase (C16:1) (EC 2.3.1.15), no gene assigned.
- Hexadecenoyl-ACP + 1-hexadec-9-enoyl-sn-glycerol 3-phosphate → ACP + 1,2-dihexadec-9-enoyl-sn-glycerol 3-phosphate in the cyrosol. 1-hexadec-7-enoyl-sn-glycerol 3-phosphate O-acyltransferase (n-C16:1) (EC 2.3.1.51), no gene assigned.
- CTP + 1,2-dihexadec-9-enoyl-sn-glycerol 3-phosphate ⇌ PPi + CDP-1,2-dihexadec-9-enoylglycerol in the cyrosol. CDP-diacylglycerol synthetase (n-C16:1) (EC 2.7.7.41), no gene assigned.
- H+ [extracellular] + D-Alanine [extracellular] ⇌ H+ [cyrosol] + D-Alanine [cyrosol]. D-alanine transport in via proton symport (EC 2.A.3.1.-), no gene assigned.
- Na+ [extracellular] + Malonate [extracellular] ⇌ Na+ [cyrosol] + Malonate [cyrosol]. transport of malonate [extraorganism-cytosol](secondary symport), no gene assigned.
- H+ + Malonate → CO2 + Acetate in the cyrosol. malonate decarboxylase (EC 4.1.1.88), no gene assigned.
- UDP-N-acetylglucosamine + Undecaprenylphosphate ⇌ Undecaprenyl diphospho N-acetyl-glucosamine + UMP in the cyrosol. UDP-N-acetylglucosamine:undecaprenylphosphate N-acetylglucosamine -1-phosphate transferase (EC 2.7.8.33), no gene assigned.
- Undecaprenyl diphospho N-acetyl-glucosamine + UDP-N-acetyl-D-mannosamine ⇌ N-Acetyl-beta-D-mannosaminyl-1,4-N-acetyl-D- glucosaminyldiphosphoundecaprenol + UDP in the cyrosol. UDP-N-acetyl-D-mannosamine:N-acetyl-beta-D- (EC 2.4.1.187), no gene assigned.
- 45 CDPglycerol + N-Acetyl-beta-D-mannosaminyl-1,4-N-acetyl-D- glucosaminyldiphosphoundecaprenol ⇌ 45 CMP + Prenol-45n teichoic acid in the cyrosol. CDP-glycerol:poly(glycerophosphate) glycerophosphotransferase (EC 2.7.8.12), no gene assigned.
- H2O [cyrosol] + ATP [cyrosol] + Gly-Phe [extracellular] → Phosphate [cyrosol] + ADP [cyrosol] + Gly-Phe [cyrosol]. Gly-Phe ABC transporters (EC 3.A.1.5.-), no gene assigned.
- Isopentenyldiphosphate + Farnesyldiphosphate → PPi + trans,trans,cis-Geranylgeranyl diphosphate in the cyrosol. Farnesyl diphosphate:Isopentenyl diphosphate farnesyl transferase (EC 2.5.1.-), no gene assigned.
- 24 CDPglycerol + Diglucosyl-1,2 dipalmitoylglycerol ⇌ 24 CMP + Palmitoyllipoteichoic acid (n=24), linked, unsubstituted in the cyrosol. palmitoyl-lipoteichoic acid synthesis (n=24), linked, unsubstituted (EC 2.7.8.12), no gene assigned.
- 24 UDP-N-acetylglucosamine + Palmitoyllipoteichoic acid (n=24), linked, unsubstituted ⇌ 24 UDP + Palmitoyllipoteichoic acid (n=24), linked, N-acetyl-D-glucosamine in the cyrosol. palmitoyl-lipoteichoic acid synthesis (n=24), linked, N-acetylglucosamine substituted (EC 2.7.8.-), no gene assigned.
- Urea [extracellular] ⇌ Urea [cyrosol]. Urea transport via facilitate diffusion, encoded by unknown gene.
- CoA + H+ + ATP + hexadecenoate → PPi + AMP + Hexadecenoyl-CoA in the cyrosol. fatty-acid--CoA ligase (hexadecenoate), peroxisomal (EC 6.2.1.3), no gene assigned.
- H2O [cyrosol] + ATP [cyrosol] + Putrescine [extracellular] → H+ [cyrosol] + Phosphate [cyrosol] + ADP [cyrosol] + Putrescine [cyrosol]. Putrescine-ABC transport (EC 3.6.3.31), no gene assigned.
- H2O [cyrosol] + ATP [cyrosol] + Vitamin B12r [extracellular] → H+ [cyrosol] + Phosphate [cyrosol] + ADP [cyrosol] + Vitamin B12r [cyrosol]. Cobalamin uptake in via ABC transport (EC 3.6.3.33), no gene assigned.
- H2O [cyrosol] + ATP [cyrosol] + ala-L-Thr-L [extracellular] → H+ [cyrosol] + ala-L-Thr-L [cyrosol] + Phosphate [cyrosol] + ADP [cyrosol]. Dipeptide transport via ABC system (ala-thr) (EC 3.A.1.5.-), no gene assigned.
- H2O [cyrosol] + ATP [cyrosol] + D-Methionine [extracellular] → H+ [cyrosol] + Phosphate [cyrosol] + ADP [cyrosol] + D-Methionine [cyrosol]. D-Methionine-ABC transport (EC 7.4.2.j), no gene assigned.
- H2O [cyrosol] + ATP [cyrosol] + gly-pro-L [extracellular] → H+ [cyrosol] + Phosphate [cyrosol] + ADP [cyrosol] + gly-pro-L [cyrosol]. Dipeptide transport via ABC system (gly-pro-L) (EC 3.A.1.5.-), no gene assigned.
- H2O + gly-pro-L → Glycine + H+ + L-Proline in the cyrosol. aminopeptidase, no gene assigned.
- ADP-L-glycero-D-manno-heptose + kdo2-lipid a ⇌ ADP + heptosyl-kdo2-lipidA in the cyrosol. heptosyltransferase I (LPS core synthesis) (EC 2.4.-.-), no gene assigned.
- heptosyl-kdo2-lipidA + ADP-L-glycero-D-manno-heptose ⇌ ADP + heptosyl-heptosyl-kdo2-lipidA in the cyrosol. heptosyltransferase II (LPS core synthesis) (EC 2.-.-.-), no gene assigned.
- ATP + heptosyl-heptosyl-kdo2-lipidA → ADP + phospho-heptosyl-heptosyl-kdo2-lipidA in the cyrosol. LPS heptose kinase I (LPS core synthesis) (EC 2.7.-.-), encoded by unknown gene.
- ADP-L-glycero-D-manno-heptose + phospho-heptosyl-heptosyl-kdo2-lipidA → ADP + heptosyl-phospho-heptosyl-heptosyl-kdo2-lipidA in the cyrosol. heptosyltransferase III (LPS core synthesis) (EC 2.4.1.-), encoded by unknown gene.
- ATP + heptosyl-phospho-heptosyl-heptosyl-kdo2-lipidA → ADP + phospho-heptosyl-phospho-heptosyl-heptosyl-kdo2-lipidA in the cyrosol. LPS heptose kinase II (LPS core synthesis), encoded by unknown gene.
- CMP-KDO + phospho-heptosyl-phospho-heptosyl-heptosyl-kdo2-lipidA → CMP + kdo-phospho-heptosyl-phospho-heptosyl-heptosyl-kdo2-lipidA in the cyrosol. 3-deoxy-D-manno-octulosonic acid transferase III (LPS core biosynthesis), encoded by unknown gene.
- kdo-phospho-heptosyl-phospho-heptosyl-heptosyl-kdo2-lipidA + dTDP-rhamnose → dTDP + inner core oligosaccharide lipid A in the cyrosol. rhamnosyltransferase I (LPS core biosynthesis), encoded by unknown gene.
- PPi + H2O → 2 H+ + 2 Phosphate in the cyrosol. Pyrophosphate phosphohydrolase (EC 3.6.1.1), no gene assigned.
- H2O [cyrosol] + ATP [cyrosol] + Mg [extracellular] → H+ [cyrosol] + Phosphate [cyrosol] + ADP [cyrosol] + Mg [cyrosol]. magnesium transport via ABC system (EC 3.6.3.2), encoded by unknown gene.
- H2O [cyrosol] + ATP [cyrosol] + fe3 [extracellular] → H+ [cyrosol] + Phosphate [cyrosol] + ADP [cyrosol] + fe3 [cyrosol]. Fe3+-ABC transport (EC 3.6.3.30), encoded by unknown gene.
- H2O + 5-Hydroxyisourate → CO2 + (R)-Allantoin in the cyrosol. rxn04132, encoded by unknown gene.
- H2O + 5-Hydroxyisourate → CO2 + Allantoin in the cyrosol. rxn04133, encoded by unknown gene.
- H2O [cyrosol] → H2O [extracellular]. H2Ot5, encoded by unknown gene.
- CO2 [extracellular] ⇌ CO2 [cyrosol]. CO2 transport via diffusion, encoded by unknown gene.
- O2 [extracellular] ⇌ O2 [cyrosol]. O2 transport via diffusion, encoded by unknown gene.
- H+ + L-2-Amino-acetoacetate → CO2 + Aminoacetone in the cyrosol. L-2-amino-3-oxobutanoate decarboxylation (spontaneous), encoded by unknown gene.
- H+ + 2 H2O + NADP + 2 Citrulline + 2 NO → 2 L-Arginine + NADPH + 3 O2 in the cyrosol. L-Arginine,NADPH:oxygen oxidoreductase (nitric-oxide-forming) (EC 1.14.13.39), encoded by unknown gene.
- O2 + 2-Octaprenyl-6-methoxyphenol → H2O + 2-Octaprenyl-6-methoxy-1,4-benzoquinone in the cyrosol. 2-octaprenyl-6-methoxyphenol hydroxylase, encoded by unknown gene.
- CoA + NAD + 3MOP → CO2 + NADH + 2-Methylbutyryl-CoA in the cyrosol. (S)-3-methyl-2-oxopentanoate:NAD+ 2-oxidoreductase (EC 1.2.1.25), encoded by unknown gene.
- O2 + 2 2-Methylbutyryl-CoA → 2 H2O + 2 Tiglyl-CoA in the cyrosol. (S)-2-methylbutanoyl-CoA:oxygen 2,3-oxidoreductase (EC 1.3.99.2), no gene assigned.
- H+ [extracellular] + L-Arginine [extracellular] → H+ [cyrosol] + L-Arginine [cyrosol]. ARGt2, encoded by unknown gene.
- ddca [extracellular] → ddca [cyrosol]. Fatty acid permease, encoded by unknown gene.
- H+ + ddca + 2-dodecanoyl-sn-glycerol 3-phosphate → H2O + 1,2-didodecanoyl-sn-glycerol 3-phosphate in the cyrosol. Phospholipase A1 (phosphatidate, n-C12:0) (periplasm) (EC 3.1.1.32), encoded by unknown gene.
- H+ + Glycerol-3-phosphate + ddca → H2O + 2-dodecanoyl-sn-glycerol 3-phosphate in the cyrosol. Lysophospholipase L2 (2-acylglycerophosphotidate, n-C12:0) (EC 3.1.1.5), encoded by unknown gene.
- ADP + L-Threonine phosphate → L-Threonine + ATP in the cyrosol. threonine-phosphate synthase (EC 2.7.1.-, 2.7.1.177), encoded by unknown gene.
- H+ [extracellular] + L-Phenylalanine [extracellular] → H+ [cyrosol] + L-Phenylalanine [cyrosol]. PHEt6 (EC 2.A.3.1.-), encoded by unknown gene.
- H+ [extracellular] + L-Histidine [extracellular] → H+ [cyrosol] + L-Histidine [cyrosol]. HISt2, encoded by unknown gene.
- Succinylbenzoyl-CoA → CoA + 1-4-Dihydroxy-2-naphthoate in the cyrosol. O-Succinylbenzoyl-CoA 1,4-dihydroxy-2-naphthoate-lyase (EC 4.1.3.36), encoded by unknown gene.
- H+ [extracellular] + L-Tyrosine [extracellular] → H+ [cyrosol] + L-Tyrosine [cyrosol]. TYRt6 (EC 2.A.3.1.-), encoded by unknown gene.
- CoA + NAD + 4MOP → CO2 + NADH + Isovaleryl-CoA in the cyrosol. 4-Methyl-2-oxopentanoate:NAD+ oxidoreductase (EC 1.2.1.25), encoded by unknown gene.
- H+ [cyrosol] + Ca2+ [extracellular] → H+ [extracellular] + Ca2+ [cyrosol]. calcium transport in/out via proton antiporter (EC 2.A.19.-.-), encoded by unknown gene.
- H+ [extracellular] + Palmitate [extracellular] → H+ [cyrosol] + Palmitate [cyrosol]. Hexadecanoate transport via proton symport, encoded by unknown gene.
- 8 CoA + 7 CO2 + 6 H2O + 14 NADP + Palmitate → 20 H+ + Acetyl-CoA + 14 NADPH + 7 Malonyl-CoA in the cyrosol. KAS8 (EC 2.3.1.41), encoded by unknown gene.
- Co2+ [extracellular] → Co2+ [cyrosol]. cobalt transport in/out via permease (no H+), encoded by unknown gene.
- O2 + 2 2-Octaprenylphenol → 2 2-Octaprenyl-6-hydroxyphenol in the cyrosol. 2-octaprenylphenol hydroxylase, encoded by unknown gene.
- NADH + 2 O2 + 2 NO → H+ + NAD + 2 Nitrate in the cyrosol. nitric oxide, NAD(P)H2:oxygen oxidoreductase (EC 1.14.12.17), encoded by unknown gene.
- 2 H+ [cyrosol] + Ubiquinol-8 [cyrosol] + Nitrate [cyrosol] → H2O [cyrosol] + 2 H+ [extracellular] + Ubiquinone-8 [cyrosol] + Nitrite [cyrosol]. Nitrate reductase (Ubiquinol-8) (EC 1.7.99.4), encoded by unknown gene.
- H+ [extracellular] + L-Lysine [extracellular] → H+ [cyrosol] + L-Lysine [cyrosol]. L-lysine reversible transport via proton symport, encoded by unknown gene.
- NAD + H2O + AIR → 4 H+ + NADH + 2 Formate + 4-Amino-5-phosphomethyl-2-methylpyrimidine in the cyrosol. 4-amino-2-methyl-5-phosphomethylpyrimidine synthetase, encoded by unknown gene.
- H+ [extracellular] + ocdca [extracellular] → H+ [cyrosol] + ocdca [cyrosol]. Octadecanoate transport via proton symport, encoded by unknown gene.
- CoA + H+ + ATP + ocdca → PPi + AMP + strcoa in the cyrosol. fatty-acid--CoA ligase (octadecanoate) (EC 6.2.1.3), no gene assigned.
- H+ + ocdca + 2-octadecanoyl-sn-glycerol 3-phosphate → H2O + 1,2-dioctadecanoyl-sn-glycerol 3-phosphate in the cyrosol. Phospholipase A1 (phosphatidate, n-C18:0) (periplasm) (EC 3.1.1.32), encoded by unknown gene.
- H+ + Glycerol-3-phosphate + ocdca → H2O + 2-octadecanoyl-sn-glycerol 3-phosphate in the cyrosol. Lysophospholipase L2 (2-acylglycerophosphotidate, n-C18:0) (EC 3.1.1.5), encoded by unknown gene.
- H+ [extracellular] + LACT [extracellular] → H+ [cyrosol] + LACT [cyrosol]. Lactose transport via proton symport, encoded by unknown gene.
- H+ + NADH → NAD + H2 in the cyrosol. Hydrogen:NAD+ oxidoreductase (EC 1.12.1.2), encoded by unknown gene.
- H+ [extracellular] + Myristic acid [extracellular] → H+ [cyrosol] + Myristic acid [cyrosol]. Tetradecanoate transport via proton symport, encoded by unknown gene.
- CoA + H+ + ATP + Myristic acid → PPi + AMP + Myristoyl-CoA in the cyrosol. fatty-acid--CoA ligase (tetradecanoate) (EC 6.2.1.3), no gene assigned.
- H+ [extracellular] + L-Tryptophan [extracellular] → H+ [cyrosol] + L-Tryptophan [cyrosol]. L-tryptophan transport in via proton symport (EC 2.A.3.1.-), encoded by unknown gene.
- NAD + H2O + N2 → NADH + Nitrous oxide in the cyrosol. Nitrogen:(NAD) oxidoreductase (N2O-forming) (EC 1.7.99.6), encoded by unknown gene.
- L-Cysteine [extracellular] → L-Cysteine [cyrosol]. EX_cys_L_e, encoded by unknown gene.
- H+ [extracellular] + Mn2+ [extracellular] → H+ [cyrosol] + Mn2+ [cyrosol]. manganese transport in via proton symport (EC 2.A.55.-.-), encoded by unknown gene.
- H+ + L-Homoserine + 5-Methylthioadenosine → H2O + S-Adenosyl-L-methionine in the cyrosol. S-Adenosyl-L-methionine hydrolase (EC 3.3.1.2), encoded by unknown gene.
- S-Adenosyl-L-methionine + Dethiobiotin + S → H+ + L-Methionine + 5'-Deoxyadenosine + BIOT in the cyrosol. Biotin synthase (EC 2.8.1.6), no gene assigned.
- H2O [cyrosol] + ATP [cyrosol] + D-Ribose [extracellular] → H+ [cyrosol] + Phosphate [cyrosol] + ADP [cyrosol] + D-Ribose [cyrosol]. D-Ribose ABC transport (EC 3.6.3.17), no gene assigned.
- H2O [cyrosol] + ATP [cyrosol] + D-Ribose [cyrosol] → H+ [cyrosol] + Phosphate [cyrosol] + ADP [cyrosol] + D-Ribose [extracellular]. D-ribose transport out via ABC system (EC 3.A.1.2.-), no gene assigned.
- H2O [cyrosol] + ATP [cyrosol] + Cu2+ [extracellular] → H+ [cyrosol] + Phosphate [cyrosol] + ADP [cyrosol] + Cu2+ [cyrosol]. Copper transport via ABC system, no gene assigned.
- H2O [cyrosol] + ATP [cyrosol] + Cu2+ [cyrosol] → H+ [cyrosol] + Phosphate [cyrosol] + ADP [cyrosol] + Cu2+ [extracellular]. Copper export via ATPase (EC 3.6.3.4), no gene assigned.